ZS_bin_23_pep (JianfengLiu1/Biohydrogen_GEMs_iMeta): Glycine and Serine Metabolism
Organism: an organism or community that the file does not name
9 reactions and 8 genes.
The model file names no subsystems; reactions are grouped by the subsystem or pathway that their identifiers have in BiGG, VMH, KEGG or MetaCyc, so a group may be only a fragment of its pathway.

- ATP + (R)-Glycerate -> D-Glycerate 2-phosphate + ADP + H+ in the cytosol. Glycerate kinase (EC 2.7.1.165, 2.7.1.31), encoded by ZS_bin_23_GM001357.
- L-Aspartate 4-semialdehyde + H+ + NADH -> L-Homoserine + NAD+ in the cytosol. Homoserine dehydrogenase  NADH   irreversible (EC 1.1.1.3), encoded by ZS_bin_23_GM001081.
- 3-Phospho-D-glycerate + NAD+ -> 3-Phosphohydroxypyruvate + H+ + NADH in the cytosol. Phosphoglycerate dehydrogenase (EC 1.1.1.95), encoded by ZS_bin_23_GM000651.
- 3-Phosphohydroxypyruvate + L-Glutamate -> 2-Oxoglutarate + O-Phospho-L-serine in the cytosol. Phosphoserine transaminase (EC 2.6.1.52), encoded by ZS_bin_23_GM000652.
- H2O + O-Phospho-L-serine -> Phosphate + L-Serine in the cytosol. Phosphoserine phosphatase (L-serine) (EC 3.1.3.3), encoded by ZS_bin_23_GM001264.
- L-Serine + 5,6,7,8-Tetrahydrofolate <-> Glycine + H2O + 5,10-Methylenetetrahydrofolate in the cytosol. Glycine hydroxymethyltransferase, reversible (EC 2.1.2.1), encoded by ZS_bin_23_GM000211.
- 4-Hydroxy-L-threonine <-> Glycolaldehyde + Glycine in the cytosol. 4-hydroxy-L-threonine aldolase, no gene assigned.
- L-Serine -> Ammonium + Pyruvate in the cytosol. L-serine deaminase (EC 4.3.1.15, 4.3.1.17, 4.3.1.19), encoded by ZS_bin_23_GM001068.
- NAD+ + L-Threonine -> L-2-Amino-3-oxobutanoate + H+ + NADH in the cytosol. L-threonine dehydrogenase (EC 1.1.1.103), encoded by ZS_bin_23_GM001090.